Aphanizomenon_flos-aquae_NIES-81_net_KBase_model (jackmeersman/ComputationalBiologyResearch): Lipopolysaccharide biosynthesis
Organism: an organism or community that the file does not name
16 reactions and 7 genes.
The model file names no subsystems; reactions are grouped by the subsystem or pathway that their identifiers have in BiGG, VMH, KEGG or MetaCyc, so a group may be only a fragment of its pathway.

- CTP + KDO => PPi + H+ + CMP-KDO in the cytosol_0. CTP:3-deoxy-D-manno-octulosonate cytidylyltransferase (EC 2.7.7.38), encoded by kb|g.215706.CDS.367.
- Lipid IV(A) + CMP-KDO => KDO-lipid IV(A) + CMP + H+ in the cytosol_0. CMP 3 deoxy D manno oct 2 ulosonate lipid IVA 3 deoxy D manno oct 2 ulosonate transferase (EC 2.4.99.12), encoded by unknown gene.
- CMP-KDO + KDO-lipid IV(A) => kdo2-lipid iva + H+ + CMP in the cytosol_0. CMP 3 deoxy D manno oct 2 ulosonate KDO lipid IVA 3 deoxy D manno oct 2 ulosonate transferase (EC 2.4.99.13), encoded by unknown gene.
- kdo2-lipid iva + Dodecanoyl-ACP => ACP + Lauroyl-KDO2-lipid IV(A) in the cytosol_0. Endotoxin Synthesis (lauroyl transferase) (EC 2.3.1.-, 2.3.1.241), encoded by unknown gene.
- Lauroyl-KDO2-lipid IV(A) + Myristoyl-ACP => kdo2-lipid a + ACP in the cytosol_0. Endotoxin Synthesis (myristoyl transferase) (EC 2.3.1.-), encoded by unknown gene.
- UDP-N-acetylglucosamine + H+ + HMA => UDP-3-O-(beta-hydroxymyristoyl)-N-acetylglucosamine + ACP in the cytosol_0. 3 Hydroxytetradecanoly acyl carrier protein UDP N acetyl glucosamine 3 O 3 hydroxytetradecanoyltransferase (EC 2.3.1.129), encoded by kb|g.215706.CDS.5618.
- H2O + UDP-3-O-(beta-hydroxymyristoyl)-N-acetylglucosamine <=> Acetate + UDP-3-O-(beta-hydroxymyristoyl)-D-glucosamine in the cytosol_0. UDP 3 O 3R 3 hydroxymyristoyl N acetylglucosamine amidohydrolase (EC 3.5.1.108), encoded by kb|g.215706.CDS.5489.
- UDP-3-O-(beta-hydroxymyristoyl)-D-glucosamine + HMA => UDP-2,3-bis(3-hydroxytetradecanoyl)glucosamine + ACP in the cytosol_0. 3R 3 hydroxymyristoyl acyl carrier protein UDP 3 O 3R 3 hydroxymyristoyl alpha D glucosamine N acetyltransferase (EC 2.3.1.191), encoded by kb|g.215706.CDS.2327.
- UDP-2,3-bis(3-hydroxytetradecanoyl)glucosamine + Lipid X <=> UDP + Lipid A disaccharide in the cytosol_0. UDP 2 3 bis3 hydroxytetradecanoylglucosamine 2 3 bis 3 hydroxytetradecanoyl alpha D glucosaminyl 1 phosphate 2 3 bis3 hydroxytetradecanoyl glucosaminyltransferase (EC 2.4.1.182), encoded by kb|g.215706.CDS.748 or kb|g.215706.CDS.5664.
- ATP + Lipid A disaccharide => H+ + ADP + Lipid IV(A) in the cytosol_0. ATP 2 3 2 3 tetrakis3 hydroxytetradecanoyl D glucosaminyl beta D 1 6 glucosaminyl alpha phosphate 4 O phosphotransferase (EC 2.7.1.130), encoded by unknown gene.
- H2O + UDP-2,3-bis(3-hydroxytetradecanoyl)glucosamine => 2 H+ + UMP + Lipid X in the cytosol_0. UDP 2 3 bis3R 3 hydroxymyristoyl alpha D glucosamine 2 3 bis3R 3 hydroxymyristoyl beta D glucosaminyl 1 phosphate phosphohydrolase (EC 3.6.1.54), encoded by unknown gene.
- Sedoheptulose7-phosphate => D-Glycero-D-manno-heptose7-phosphate in the cytosol_0. D glycero beta D manno heptose 7 phosphate aldose ketose isomerase (EC 5.3.1.28), encoded by unknown gene.
- ATP + D-Glycero-D-manno-heptose7-phosphate => H+ + ADP + D-Glycero-D-manno-heptose1-7-bisphosphate in the cytosol_0. ATP D glycero beta D manno heptose 7 phosphate 1 phosphotransferase (EC 2.7.1.167), encoded by unknown gene.
- H2O + D-Glycero-D-manno-heptose1-7-bisphosphate => Phosphate + D-Glycero-D-manno-heptose1-phosphate in the cytosol_0. D glycero beta D manno heptose 1 7 bisphosphate 7 phosphohydrolase (EC 3.1.3.82), encoded by kb|g.215706.CDS.1428.
- D-Glycero-D-manno-heptose1-phosphate + ATP => PPi + ADP-D-glycero-D-manno-heptose in the cytosol_0. ATP D glycero beta D manno heptose 1 phosphate adenylyltransferase (EC 2.7.7.70), encoded by unknown gene.
- ADP-D-glycero-D-manno-heptose => ADP-L-glycero-D-manno-heptose in the cytosol_0. ADP-D-glycero-D-manno-heptose 6-epimerase (EC 5.1.3.20), encoded by unknown gene.

Genes: kb|g.215706.CDS.1428, kb|g.215706.CDS.748, kb|g.215706.CDS.5664, kb|g.215706.CDS.2327, kb|g.215706.CDS.5489, kb|g.215706.CDS.367, kb|g.215706.CDS.5618